Pathway: Biosynthesis of secondary metabolites - Pseudomonas amygdali (part 3 of 3)
KEGG pathway pamg01110
Organism: Pseudomonas amygdali (Prokaryotes > Bacteria > other Gammaproteobacteria > Pseudomonas)
Derived from the reference map by orthology, which does not show that the pathway is active here.

[Further reactions]
  N-Acetyl-L-glutamate 5-semialdehyde <=> N-Acetyl-L-glutamate 5-phosphate. N-Acetyl-L-glutamate 5-semialdehyde + Orthophosphate + NADP+ <=> N-Acetyl-L-glutamate 5-phosphate + NADPH + H+ (R03443, EC 1.2.1.38). Catalysed by N-acetyl-gamma-glutamyl-phosphate reductase: BKM19_026630.
  L-Ornithine <=> Putrescine. L-Ornithine <=> Putrescine + CO2 (R00670, EC 4.1.1.17). Catalysed by ornithine decarboxylase: BKM19_015755, BKM19_025055.
  S-Adenosylmethioninamine + Putrescine <=> Spermidine. S-Adenosylmethioninamine + Putrescine <=> 5'-Methylthioadenosine + Spermidine (R01920, EC 2.5.1.16). Catalysed by spermidine synthase: BKM19_011630.
  sn-Glycerol 3-phosphate <=> Glycerone phosphate. sn-Glycerol 3-phosphate + NAD+ <=> Glycerone phosphate + NADH + H+ (R00842, EC 1.1.1.94). Catalysed by glycerol-3-phosphate dehydrogenase (NAD(P)+): BKM19_012735.
  sn-Glycerol 3-phosphate <=> Glycerone phosphate. sn-Glycerol 3-phosphate + NADP+ <=> Glycerone phosphate + NADPH + H+ (R00844, EC 1.1.1.94). Catalysed by glycerol-3-phosphate dehydrogenase (NAD(P)+): BKM19_012735.
  sn-Glycerol 3-phosphate <=> Glycerone phosphate. sn-Glycerol 3-phosphate + FAD <=> Glycerone phosphate + FADH2 (R00848, EC 1.1.5.3). Catalysed by glycerol-3-phosphate dehydrogenase: BKM19_023145.
  sn-Glycerol 3-phosphate <=> 1-Acyl-sn-glycerol 3-phosphate. sn-Glycerol 3-phosphate + Acyl-CoA <=> 1-Acyl-sn-glycerol 3-phosphate + CoA (R00851, EC 2.3.1.15). Catalysed by glycerol-3-phosphate O-acyltransferase: BKM19_009610.
  sn-Glycerol 3-phosphate <=> 1-Acyl-sn-glycerol 3-phosphate. Acyl phosphate + sn-Glycerol 3-phosphate <=> 1-Acyl-sn-glycerol 3-phosphate + Orthophosphate (R12241, EC 2.3.1.275). Catalysed by acyl phosphate:glycerol-3-phosphate acyltransferase: BKM19_026975.
  D-Ribulose 5-phosphate <=> D-Xylulose 5-phosphate (R01529, EC 5.1.3.1). Catalysed by ribulose-phosphate 3-epimerase: BKM19_026850.
  2-Polyprenyl-6-methoxyphenol <=> 2-Polyprenyl-6-methoxy-1,4-benzoquinone. 2-Polyprenyl-6-methoxyphenol + Oxygen <=> 2-Polyprenyl-6-methoxy-1,4-benzoquinone + H2O (R08773, EC 1.14.13.-). Catalysed by 2-octaprenyl-6-methoxyphenol hydroxylase: BKM19_003115.
  2-Polyprenyl-6-methoxy-1,4-benzoquinone <=> 2-Polyprenyl-3-methyl-6-methoxy-1,4-benzoquinone. 2-Polyprenyl-6-methoxy-1,4-benzoquinone + S-Adenosyl-L-methionine <=> 2-Polyprenyl-3-methyl-6-methoxy-1,4-benzoquinone + S-Adenosyl-L-homocysteine (R08774). Catalysed by demethylmenaquinone methyltransferase / 2-methoxy-6-polyprenyl-1,4-benzoquinol methylase: BKM19_003465.
  2-Polyprenyl-3-methyl-6-methoxy-1,4-benzoquinone <=> 2-Polyprenyl-3-methyl-5-hydroxy-6-methoxy-1,4-benzoquinone. 2-Polyprenyl-3-methyl-6-methoxy-1,4-benzoquinone + Reduced acceptor + Oxygen <=> 2-Polyprenyl-3-methyl-5-hydroxy-6-methoxy-1,4-benzoquinone + Acceptor + H2O (R08775, EC 1.14.13.-). Catalysed by 3-demethoxyubiquinol 3-hydroxylase: BKM19_026655.
  D-Fructose 1,6-bisphosphate <=> Glycerone phosphate + D-Glyceraldehyde 3-phosphate (R01068, EC 4.1.2.13). Catalysed by fructose-bisphosphate aldolase, class II: fba (BKM19_027735).
  D-Glyceraldehyde 3-phosphate <=> Glycerone phosphate (R01015, EC 5.3.1.1). Catalysed by triosephosphate isomerase (TIM): BKM19_024645.
  D-Glyceraldehyde 3-phosphate <=> 3-Phospho-D-glyceroyl phosphate. D-Glyceraldehyde 3-phosphate + Orthophosphate + NAD+ <=> 3-Phospho-D-glyceroyl phosphate + NADH + H+ (R01061, EC 1.2.1.12). Catalysed by glyceraldehyde 3-phosphate dehydrogenase (phosphorylating): gap (BKM19_008395), BKM19_011860.
  D-Glyceraldehyde 3-phosphate + D-Fructose 6-phosphate <=> D-Erythrose 4-phosphate + D-Xylulose 5-phosphate. D-Fructose 6-phosphate + D-Glyceraldehyde 3-phosphate <=> D-Erythrose 4-phosphate + D-Xylulose 5-phosphate (R01067, EC 2.2.1.1). Catalysed by transketolase: BKM19_008805, BKM19_008810, tkt (BKM19_027765).
  D-Glyceraldehyde 3-phosphate + Sedoheptulose 7-phosphate <=> D-Xylulose 5-phosphate + D-Ribose 5-phosphate. Sedoheptulose 7-phosphate + D-Glyceraldehyde 3-phosphate <=> D-Ribose 5-phosphate + D-Xylulose 5-phosphate (R01641, EC 2.2.1.1). Catalysed by transketolase: BKM19_008805, BKM19_008810, tkt.
  D-Ribose 5-phosphate <=> 5-Phospho-alpha-D-ribose 1-diphosphate. ATP + D-Ribose 5-phosphate <=> AMP + 5-Phospho-alpha-D-ribose 1-diphosphate (R01049, EC 2.7.6.1). Catalysed by ribose-phosphate pyrophosphokinase: BKM19_007415.
  D-Ribose 5-phosphate <=> D-Ribulose 5-phosphate (R01056, EC 5.3.1.6). Catalysed by ribose 5-phosphate isomerase A: BKM19_028215; ribose 5-phosphate isomerase B: rpiB (BKM19_015885).
  D-Glyceraldehyde 3-phosphate + Sedoheptulose 7-phosphate <=> D-Erythrose 4-phosphate + D-Fructose 6-phosphate. Sedoheptulose 7-phosphate + D-Glyceraldehyde 3-phosphate <=> D-Erythrose 4-phosphate + D-Fructose 6-phosphate (R08575, EC 2.2.1.2). Catalysed by transaldolase: tal (BKM19_011945).
  D-Fructose 6-phosphate <=> D-Fructose 1,6-bisphosphate. D-Fructose 1,6-bisphosphate + H2O <=> D-Fructose 6-phosphate + Orthophosphate (R00762, EC 3.1.3.11). Catalysed by fructose-1,6-bisphosphatase I: BKM19_003375.
  L-2-Aminoadipate <=> 2-Oxoadipate. L-2-Aminoadipate + 2-Oxoglutarate <=> 2-Oxoadipate + L-Glutamate (R01939, EC 2.6.1.39). Catalysed by 2-aminoadipate transaminase: BKM19_011515.
  2-Oxoadipate <=> Glutaryl-CoA. 2-Oxoadipate + CoA + NAD+ <=> Glutaryl-CoA + CO2 + NADH + H+ (R01933, EC 1.2.1.-). Catalysed by dihydrolipoyl dehydrogenase: lpdA; 2-oxoglutarate dehydrogenase E2 component (dihydrolipoamide succinyltransferase): BKM19_012665.
  Glutaryl-CoA <=> Crotonoyl-CoA. Glutaryl-CoA + Electron-transferring flavoprotein <=> Crotonoyl-CoA + Reduced electron-transferring flavoprotein + CO2 (R02488, EC 1.3.8.6). Catalysed by glutaryl-CoA dehydrogenase: BKM19_029030.
  Indole <=> L-Tryptophan. L-Serine + Indole <=> L-Tryptophan + H2O (R00674, EC 4.2.1.20). Catalysed by tryptophan synthase alpha chain: BKM19_000715; tryptophan synthase beta chain: trpB.
  S-Adenosyl-L-methionine <=> S-Adenosylmethioninamine. S-Adenosyl-L-methionine + H+ <=> S-Adenosylmethioninamine + CO2 (R00178, EC 4.1.1.50). Catalysed by S-adenosylmethionine decarboxylase: speD (BKM19_026660).
  Urea <=> Urea-1-carboxylate. ATP + Urea + HCO3- <=> ADP + Orthophosphate + Urea-1-carboxylate (R00774, EC 6.3.4.6). Catalysed by urea/guanidine carboxylase: BKM19_023535.
  Urea-1-carboxylate <=> CO2. Urea-1-carboxylate + H2O <=> 2 CO2 + 2 Ammonia (R00005, EC 3.5.1.54). Catalysed by allophanate hydrolase: atzF (BKM19_008735).
  L-Arginine <=> Agmatine. L-Arginine <=> Agmatine + CO2 (R00566, EC 4.1.1.19). Catalysed by arginine decarboxylase: BKM19_025680.
  Agmatine <=> N-Carbamoylputrescine. Agmatine + H2O <=> N-Carbamoylputrescine + Ammonia (R01416, EC 3.5.3.12). Catalysed by agmatine deiminase: aguA (BKM19_028620).
  Propanoyl-CoA <=> (S)-Methylmalonyl-CoA. ATP + Propanoyl-CoA + HCO3- <=> ADP + Orthophosphate + (S)-Methylmalonyl-CoA (R01859, EC 6.4.1.3). Catalysed by acetyl-CoA/propionyl-CoA/long-chain acyl-CoA carboxylase, biotin carboxylase, biotin carboxyl carrier protein: BKM19_004115.
  Prephenate <=> 3-(4-Hydroxyphenyl)pyruvate. Prephenate + NAD+ <=> 3-(4-Hydroxyphenyl)pyruvate + CO2 + NADH + H+ (R01728, EC 1.3.1.12). Catalysed by cyclohexadieny/prephenate dehydrogenase / 3-phosphoshikimate 1-carboxyvinyltransferase: BKM19_021755.
  Isocitrate <=> Oxalosuccinate. Isocitrate + NADP+ <=> Oxalosuccinate + NADPH + H+ (R01899, EC 1.1.1.42). Catalysed by isocitrate dehydrogenase: BKM19_018700.
  Oxalosuccinate <=> 2-Oxoglutarate. Oxalosuccinate <=> 2-Oxoglutarate + CO2 (R00268, EC 1.1.1.42). Catalysed by isocitrate dehydrogenase: BKM19_018700.
  (S)-Malate <=> Oxaloacetate. (S)-Malate + Quinone <=> Oxaloacetate + Hydroquinone (R00361, EC 1.1.5.4). Catalysed by malate dehydrogenase (quinone): mqo (BKM19_007595), mqo (BKM19_014925).
  (S)-Malate <=> Fumarate. (S)-Malate <=> Fumarate + H2O (R01082, EC 4.2.1.2). Catalysed by fumarate hydratase, class I: BKM19_023855; fumarate hydratase, class II: BKM19_021840, aspA (BKM19_024445).
  D-Glucose 1-phosphate <=> alpha-D-Glucose 6-phosphate (R00959, EC 5.4.2.2). Catalysed by phosphoglucomutase: BKM19_017355; phosphomannomutase / phosphoglucomutase: BKM19_002585.
  alpha-D-Glucose 6-phosphate <=> beta-D-Glucose 6-phosphate (R02739, EC 5.1.3.15, 5.3.1.9). Catalysed by glucose-6-phosphate 1-epimerase: BKM19_029185; glucose-6-phosphate isomerase: BKM19_006650.
  beta-D-Glucose 6-phosphate <=> D-Glucono-1,5-lactone 6-phosphate. beta-D-Glucose 6-phosphate + NADP+ <=> D-Glucono-1,5-lactone 6-phosphate + NADPH + H+ (R02736, EC 1.1.1.363, 1.1.1.49). Catalysed by glucose-6-phosphate 1-dehydrogenase: zwf (BKM19_008470), BKM19_017565.
  D-Glucono-1,5-lactone 6-phosphate <=> 6-Phospho-D-gluconate. D-Glucono-1,5-lactone 6-phosphate + H2O <=> 6-Phospho-D-gluconate (R02035, EC 3.1.1.31). Catalysed by 6-phosphogluconolactonase: pgl (BKM19_008475); 6-phosphogluconolactonase: BKM19_015495, BKM19_021325.
  6-Phospho-D-gluconate <=> D-Ribulose 5-phosphate. 6-Phospho-D-gluconate + NADP+ <=> D-Ribulose 5-phosphate + CO2 + NADPH + H+ (R01528, EC 1.1.1.44). Catalysed by 6-phosphogluconate dehydrogenase: gnd (BKM19_017570).
  6-Phospho-D-gluconate <=> D-Ribulose 5-phosphate. 6-Phospho-D-gluconate + NAD+ <=> D-Ribulose 5-phosphate + CO2 + NADH + H+ (R10221, EC 1.1.1.343). Catalysed by 6-phosphogluconate dehydrogenase: gnd.
  beta-D-Glucose 6-phosphate <=> D-Glucono-1,5-lactone 6-phosphate. beta-D-Glucose 6-phosphate + NAD+ <=> D-Glucono-1,5-lactone 6-phosphate + NADH + H+ (R10907, EC 1.1.1.363). Catalysed by glucose-6-phosphate 1-dehydrogenase: zwf, BKM19_017565.
  alpha-D-Glucose 6-phosphate <=> beta-D-Fructose 6-phosphate (R02740, EC 5.3.1.9). Catalysed by glucose-6-phosphate isomerase: BKM19_006650.
  alpha-D-Glucose 6-phosphate <=> D-Fructose 6-phosphate (R13199, EC 5.3.1.9). Catalysed by glucose-6-phosphate isomerase: BKM19_006650.
  D-Glucose 1-phosphate <=> D-Glucose 6-phosphate (R08639, EC 5.4.2.2). Catalysed by phosphoglucomutase: BKM19_017355; phosphomannomutase / phosphoglucomutase: BKM19_002585.
  D-Glucose 6-phosphate <=> D-Glucose. ATP + D-Glucose <=> ADP + D-Glucose 6-phosphate (R00299, EC 2.7.1.2). Catalysed by glucokinase: BKM19_008405.
  D-Gluconic acid <=> 6-Phospho-D-gluconate. ATP + D-Gluconic acid <=> ADP + 6-Phospho-D-gluconate (R01737, EC 2.7.1.12). Catalysed by gluconokinase: BKM19_019505.
  D-Glucose <=> D-Glucono-1,5-lactone. D-Glucose + Ubiquinone <=> D-Glucono-1,5-lactone + Ubiquinol (R06620, EC 1.1.5.2). Catalysed by quinoprotein glucose dehydrogenase: BKM19_015895, BKM19_023275.
  D-Glucose 6-phosphate <=> D-Fructose 6-phosphate (R00771, EC 5.3.1.9). Catalysed by glucose-6-phosphate isomerase: BKM19_006650.
  1D-myo-Inositol 3-phosphate <=> myo-Inositol. 1D-myo-Inositol 3-phosphate + H2O <=> myo-Inositol + Orthophosphate (R01187, EC 3.1.3.25). Catalysed by myo-inositol-1(or 4)-monophosphatase: BKM19_009080, BKM19_026265.
  myo-Inositol <=> 2,4,6/3,5-Pentahydroxycyclohexanone. myo-Inositol + NAD+ <=> 2,4,6/3,5-Pentahydroxycyclohexanone + NADH + H+ (R01183, EC 1.1.1.18). Catalysed by myo-inositol 2-dehydrogenase / D-chiro-inositol 1-dehydrogenase: BKM19_017270, BKM19_019145.
  Starch <=> D-Glucose 1-phosphate. Starch + Orthophosphate <=> Amylose + D-Glucose 1-phosphate (R02111, EC 2.4.1.1). Catalysed by glycogen phosphorylase: BKM19_003390; 4-alpha-glucanotransferase: malQ (BKM19_017595).
  Starch <=> Maltose + Dextrin. Starch <=> Dextrin + Maltose (R02112, EC 3.2.1.1). Catalysed by maltose alpha-D-glucosyltransferase / alpha-amylase: treS (BKM19_015475).
  Maltodextrin <=> Maltose. Maltodextrin + H2O <=> Maltose (R11262, EC 3.2.1.1). Catalysed by maltose alpha-D-glucosyltransferase / alpha-amylase: treS.
  L-Homoserine <=> O-Succinyl-L-homoserine. Succinyl-CoA + L-Homoserine <=> CoA + O-Succinyl-L-homoserine (R01777, EC 2.3.1.46). Catalysed by homoserine O-acetyltransferase/O-succinyltransferase: BKM19_003960.
  Succinate <=> Succinyl-CoA. ATP + Succinate + CoA <=> ADP + Orthophosphate + Succinyl-CoA (R00405, EC 6.2.1.5). Catalysed by succinyl-CoA synthetase alpha subunit: BKM19_012680; succinyl-CoA synthetase beta subunit: BKM19_012675.
  Succinate <=> Fumarate. Quinone + Succinate <=> Hydroquinone + Fumarate (R02164, EC 1.3.5.1). Catalysed by succinate dehydrogenase flavoprotein subunit: BKM19_012650; succinate dehydrogenase iron-sulfur subunit: sdhB (BKM19_012655); succinate dehydrogenase cytochrome b subunit: sdhC (BKM19_012640); succinate dehydrogenase membrane anchor subunit: sdhD (BKM19_012645).
  Succinate <=> Succinyl-CoA. Succinyl-CoA + Acetate <=> Acetyl-CoA + Succinate (R10343, EC 2.8.3.18). Catalysed by succinyl-CoA:acetate CoA-transferase: BKM19_029055.
  L-Threonine <=> Glycine. L-Threonine <=> Glycine + Acetaldehyde (R00751, EC 4.1.2.48). Catalysed by threonine aldolase: BKM19_021030, BKM19_027615.
  L-Threonine <=> 2-Oxobutanoate. L-Threonine <=> 2-Oxobutanoate + Ammonia (R00996, EC 4.3.1.19). Catalysed by threonine dehydratase: ilvA.
  Penicillin <=> 6-Aminopenicillanate. Penicillin + H2O <=> Carboxylate + 6-Aminopenicillanate (R02170, EC 3.5.1.11). Catalysed by penicillin G amidase: BKM19_028265.
  Fe-coproporphyrin III <=> Coproporphyrin III. Fe-coproporphyrin III + 2 H+ <=> Coproporphyrin III + Fe2+ (R11329, EC 4.99.1.9). Catalysed by protoporphyrin/coproporphyrin ferrochelatase: BKM19_007545.
  Aminofructose 6-phosphate <=> Iminoerythrose 4-phosphate. Aminofructose 6-phosphate + D-Ribose 5-phosphate <=> Iminoerythrose 4-phosphate + Sedoheptulose 7-phosphate (R06590, EC 2.2.1.1). Catalysed by transketolase: BKM19_008805, BKM19_008810, tkt.
  AMP <=> ADP. ATP + AMP <=> 2 ADP (R00127, EC 2.7.4.3). Catalysed by adenylate kinase: BKM19_009565.
  IMP <=> 1-(5'-Phosphoribosyl)-5-formamido-4-imidazolecarboxamide. IMP + H2O <=> 1-(5'-Phosphoribosyl)-5-formamido-4-imidazolecarboxamide (R01127, EC 3.5.4.10). Catalysed by phosphoribosylaminoimidazolecarboxamide formyltransferase / IMP cyclohydrolase: purH (BKM19_025810).
  IMP <=> Xanthosine 5'-phosphate. IMP + NAD+ + H2O <=> Xanthosine 5'-phosphate + NADH + H+ (R01130, EC 1.1.1.205). Catalysed by IMP dehydrogenase: BKM19_009225.
  Xanthosine 5'-phosphate <=> Xanthine. Xanthosine 5'-phosphate + Diphosphate <=> Xanthine + 5-Phospho-alpha-D-ribose 1-diphosphate (R02142, EC 2.4.2.22, 2.4.2.8). Catalysed by hypoxanthine phosphoribosyltransferase: BKM19_007565; xanthine phosphoribosyltransferase: BKM19_000940.
  Xanthosine 5'-phosphate <=> Xanthosine. Xanthosine 5'-phosphate + H2O <=> Xanthosine + Orthophosphate (R02719, EC 3.1.3.5). Catalysed by 5'-nucleotidase: BKM19_013020; 5'/3'-nucleotidase: BKM19_009820.
  Xanthosine <=> Xanthine. Xanthosine + Orthophosphate <=> Xanthine + alpha-D-Ribose 1-phosphate (R02297, EC 2.4.2.1). Catalysed by purine/pyrimidine-nucleoside phosphorylase: BKM19_011465.
  L-Asparagine <=> L-Aspartate. L-Asparagine + H2O <=> L-Aspartate + Ammonia (R00485, EC 3.5.1.1). Catalysed by L-asparaginase: BKM19_029235.
  Sulfate <=> Adenylyl sulfate. ATP + Sulfate <=> Diphosphate + Adenylyl sulfate (R00529, EC 2.7.7.4). Catalysed by bifunctional enzyme CysN/CysC: BKM19_024300; sulfate adenylyltransferase subunit 2: BKM19_024305.
  L-Asparagine <=> L-Aspartate. ATP + L-Aspartate + L-Glutamine + H2O <=> AMP + Diphosphate + L-Asparagine + L-Glutamate (R00578, EC 6.3.5.4). Catalysed by asparagine synthase (glutamine-hydrolysing): BKM19_022275.
  N-Acetylornithine <=> L-Ornithine. N-Acetylornithine + H2O <=> Acetate + L-Ornithine (R00669, EC 3.5.1.16). Catalysed by acetylornithine deacetylase: argE (BKM19_002125), BKM19_002780, argE (BKM19_024765).
  Ethanol <=> Acetaldehyde. Ethanol + NADP+ <=> Acetaldehyde + NADPH + H+ (R00746, EC 1.1.1.2). Catalysed by alcohol dehydrogenase (NADP+): BKM19_012575, BKM19_015150.
  Ethanol <=> Acetaldehyde. Ethanol + NAD+ <=> Acetaldehyde + NADH + H+ (R00754, EC 1.1.1.1). Catalysed by S-(hydroxymethyl)glutathione dehydrogenase / alcohol dehydrogenase: BKM19_009800.
  5-Phosphoribosylamine <=> 5-Phospho-alpha-D-ribose 1-diphosphate. 5-Phosphoribosylamine + Diphosphate + L-Glutamate <=> L-Glutamine + 5-Phospho-alpha-D-ribose 1-diphosphate + H2O (R01072, EC 2.4.2.14). Catalysed by amidophosphoribosyltransferase: BKM19_010825.
  L-Leucine <=> 4-Methyl-2-oxopentanoate. L-Leucine + 2-Oxoglutarate <=> 4-Methyl-2-oxopentanoate + L-Glutamate (R01090, EC 2.6.1.42). Catalysed by branched-chain amino acid aminotransferase: BKM19_008610.
  Butanoyl-CoA <=> Crotonoyl-CoA. Butanoyl-CoA + FAD <=> FADH2 + Crotonoyl-CoA (R01175, EC 1.3.8.7). Catalysed by acyl-CoA dehydrogenase: BKM19_015395.
  alpha-D-Glucose <=> beta-D-Glucose (R01602, EC 5.1.3.3). Catalysed by aldose 1-epimerase: BKM19_007060, BKM19_014745.
  beta-D-Glucose <=> beta-D-Glucose 6-phosphate. ATP + beta-D-Glucose <=> ADP + beta-D-Glucose 6-phosphate (R01600, EC 2.7.1.2). Catalysed by glucokinase: BKM19_008405.
  Apo-[acyl-carrier protein] <=> Acyl-carrier protein. CoA + Apo-[acyl-carrier protein] <=> Adenosine 3',5'-bisphosphate + Acyl-carrier protein (R01625, EC 2.7.8.7). Catalysed by enterobactin synthetase component D / holo-[acyl-carrier protein] synthase: BKM19_022140.
  alpha-D-Glucose <=> alpha-D-Glucose 6-phosphate. ATP + alpha-D-Glucose <=> ADP + alpha-D-Glucose 6-phosphate (R01786, EC 2.7.1.2). Catalysed by glucokinase: BKM19_008405.
  (S)-3-Hydroxybutanoyl-CoA <=> Acetoacetyl-CoA. (S)-3-Hydroxybutanoyl-CoA + NAD+ <=> Acetoacetyl-CoA + NADH + H+ (R01975, EC 1.1.1.35). Catalysed by 3-hydroxyacyl-CoA dehydrogenase / enoyl-CoA hydratase / 3-hydroxybutyryl-CoA epimerase / enoyl-CoA isomerase: fadB (BKM19_019255).
  N-Acetylornithine <=> N-Acetyl-L-glutamate 5-semialdehyde. N-Acetylornithine + 2-Oxoglutarate <=> N-Acetyl-L-glutamate 5-semialdehyde + L-Glutamate (R02283, EC 2.6.1.11). Catalysed by acetylornithine/N-succinyldiaminopimelate aminotransferase: BKM19_014690.
  Prunasin <=> Mandelonitrile. Prunasin + H2O <=> Mandelonitrile + D-Glucose (R02558, EC 3.2.1.21). Catalysed by beta-glucosidase: BKM19_011165, BKM19_023650.
  (R,R)-Butane-2,3-diol <=> (R)-Acetoin. (R,R)-Butane-2,3-diol + NAD+ <=> (R)-Acetoin + NADH + H+ (R02946, EC 1.1.1.4). Catalysed by meso-butanediol dehydrogenase / (S,S)-butanediol dehydrogenase / diacetyl reductase: BKM19_013715.
  Prunasin <=> Amygdalin. Prunasin + D-Glucose <=> Amygdalin + H2O (R02985, EC 3.2.1.21). Catalysed by beta-glucosidase: BKM19_011165, BKM19_023650.
  (S)-3-Hydroxybutanoyl-CoA <=> Crotonoyl-CoA. (S)-3-Hydroxybutanoyl-CoA <=> Crotonoyl-CoA + H2O (R03026, EC 4.2.1.17). Catalysed by enoyl-CoA hydratase: BKM19_017775; 3-hydroxyacyl-CoA dehydrogenase / enoyl-CoA hydratase / 3-hydroxybutyryl-CoA epimerase / enoyl-CoA isomerase: fadB.
  (S)-2-Methylbutanoyl-CoA <=> 2-Methylbut-2-enoyl-CoA. (S)-2-Methylbutanoyl-CoA + Acceptor <=> 2-Methylbut-2-enoyl-CoA + Reduced acceptor (R03172, EC 1.3.8.7). Catalysed by acyl-CoA dehydrogenase: BKM19_015395.
  (S,S)-Butane-2,3-diol <=> (S)-Acetoin. (S,S)-Butane-2,3-diol + NAD+ <=> (S)-Acetoin + NADH + H+ (R03707, EC 1.1.1.76). Catalysed by meso-butanediol dehydrogenase / (S,S)-butanediol dehydrogenase / diacetyl reductase: BKM19_013715; meso-butanediol dehydrogenase / (S,S)-butanediol dehydrogenase / diacetyl reductase: BKM19_007105.
  5-Phosphoribosylamine <=> 5'-Phosphoribosylglycinamide. ATP + 5-Phosphoribosylamine + Glycine <=> ADP + Orthophosphate + 5'-Phosphoribosylglycinamide (R04144, EC 6.3.4.13). Catalysed by phosphoribosylamine---glycine ligase: BKM19_025815.
  5'-Phosphoribosylglycinamide <=> 5'-Phosphoribosyl-N-formylglycinamide. 10-Formyltetrahydrofolate + 5'-Phosphoribosylglycinamide <=> Tetrahydrofolate + 5'-Phosphoribosyl-N-formylglycinamide (R04325, EC 2.1.2.2). Catalysed by phosphoribosylglycinamide formyltransferase 1: BKM19_022010.
  5'-Phosphoribosyl-N-formylglycinamide <=> 2-(Formamido)-N1-(5'-phosphoribosyl)acetamidine. ATP + 5'-Phosphoribosyl-N-formylglycinamide + L-Glutamine + H2O <=> ADP + Orthophosphate + 2-(Formamido)-N1-(5'-phosphoribosyl)acetamidine + L-Glutamate (R04463, EC 6.3.5.3). Catalysed by phosphoribosylformylglycinamidine synthase: BKM19_009310.
  2-(Formamido)-N1-(5'-phosphoribosyl)acetamidine <=> Aminoimidazole ribotide. ATP + 2-(Formamido)-N1-(5'-phosphoribosyl)acetamidine <=> ADP + Orthophosphate + Aminoimidazole ribotide (R04208, EC 6.3.3.1). Catalysed by phosphoribosylformylglycinamidine cyclo-ligase: BKM19_022005.
  Aminoimidazole ribotide <=> 5-Carboxyamino-1-(5-phospho-D-ribosyl)imidazole. ATP + Aminoimidazole ribotide + HCO3- <=> ADP + Orthophosphate + 5-Carboxyamino-1-(5-phospho-D-ribosyl)imidazole (R07404, EC 6.3.4.18). Catalysed by 5-(carboxyamino)imidazole ribonucleotide synthase: BKM19_029205.
  5-Carboxyamino-1-(5-phospho-D-ribosyl)imidazole <=> 1-(5-Phospho-D-ribosyl)-5-amino-4-imidazolecarboxylate (R07405, EC 5.4.99.18). Catalysed by 5-(carboxyamino)imidazole ribonucleotide mutase: purE (BKM19_029210).
  1-(5-Phospho-D-ribosyl)-5-amino-4-imidazolecarboxylate <=> 1-(5'-Phosphoribosyl)-5-amino-4-(N-succinocarboxamide)-imidazole. ATP + 1-(5-Phospho-D-ribosyl)-5-amino-4-imidazolecarboxylate + L-Aspartate <=> ADP + Orthophosphate + 1-(5'-Phosphoribosyl)-5-amino-4-(N-succinocarboxamide)-imidazole (R04591, EC 6.3.2.6). Catalysed by phosphoribosylaminoimidazole-succinocarboxamide synthase: BKM19_010220.
  1-(5'-Phosphoribosyl)-5-amino-4-(N-succinocarboxamide)-imidazole <=> 1-(5'-Phosphoribosyl)-5-amino-4-imidazolecarboxamide. 1-(5'-Phosphoribosyl)-5-amino-4-(N-succinocarboxamide)-imidazole <=> Fumarate + 1-(5'-Phosphoribosyl)-5-amino-4-imidazolecarboxamide (R04559, EC 4.3.2.2). Catalysed by adenylosuccinate lyase: BKM19_018720.
  1-(5'-Phosphoribosyl)-5-amino-4-imidazolecarboxamide <=> 1-(5'-Phosphoribosyl)-5-formamido-4-imidazolecarboxamide. 10-Formyltetrahydrofolate + 1-(5'-Phosphoribosyl)-5-amino-4-imidazolecarboxamide <=> Tetrahydrofolate + 1-(5'-Phosphoribosyl)-5-formamido-4-imidazolecarboxamide (R04560, EC 2.1.2.3). Catalysed by phosphoribosylaminoimidazolecarboxamide formyltransferase / IMP cyclohydrolase: purH.
  5'-Phosphoribosylglycinamide <=> 5'-Phosphoribosyl-N-formylglycinamide. Formate + ATP + 5'-Phosphoribosylglycinamide <=> ADP + Orthophosphate + 5'-Phosphoribosyl-N-formylglycinamide (R06974, EC 6.3.1.21). Catalysed by phosphoribosylglycinamide formyltransferase 2: purT (BKM19_009355).
  (2S,3S)-3-Hydroxy-2-methylbutanoyl-CoA <=> 2-Methylacetoacetyl-CoA. (2S,3S)-3-Hydroxy-2-methylbutanoyl-CoA + NAD+ <=> 2-Methylacetoacetyl-CoA + NADH + H+ (R04203, EC 1.1.1.35). Catalysed by 3-hydroxyacyl-CoA dehydrogenase / enoyl-CoA hydratase / 3-hydroxybutyryl-CoA epimerase / enoyl-CoA isomerase: fadB.
  (2S,3S)-3-Hydroxy-2-methylbutanoyl-CoA <=> 2-Methylbut-2-enoyl-CoA. (2S,3S)-3-Hydroxy-2-methylbutanoyl-CoA <=> 2-Methylbut-2-enoyl-CoA + H2O (R04204, EC 4.2.1.17). Catalysed by enoyl-CoA hydratase: BKM19_017775; 3-hydroxyacyl-CoA dehydrogenase / enoyl-CoA hydratase / 3-hydroxybutyryl-CoA epimerase / enoyl-CoA isomerase: fadB.
  2-Octaprenyl-6-methoxy-1,4-benzoquinone <=> 2-Octaprenyl-3-methyl-6-methoxy-1,4-benzoquinone. 2-Octaprenyl-6-methoxy-1,4-benzoquinone + S-Adenosyl-L-methionine <=> 2-Octaprenyl-3-methyl-6-methoxy-1,4-benzoquinone + S-Adenosyl-L-homocysteine (R04990). Catalysed by demethylmenaquinone methyltransferase / 2-methoxy-6-polyprenyl-1,4-benzoquinol methylase: BKM19_003465.
  2-Octaprenyl-3-methyl-5-hydroxy-6-methoxy-1,4-benzoquinone <=> Ubiquinone-8. 2-Octaprenyl-3-methyl-5-hydroxy-6-methoxy-1,4-benzoquinone + S-Adenosyl-L-methionine <=> Ubiquinone-8 + S-Adenosyl-L-homocysteine (R05614, EC 2.1.1.64). Catalysed by 2-polyprenyl-6-hydroxyphenyl methylase / 3-demethylubiquinone-9 3-methyltransferase: BKM19_021785.
  meso-2,3-Butanediol <=> (R)-Acetoin. meso-2,3-Butanediol + NAD+ <=> (R)-Acetoin + NADH + H+ (R10505, EC 1.1.1.-). Catalysed by meso-butanediol dehydrogenase / (S,S)-butanediol dehydrogenase / diacetyl reductase: BKM19_013715; meso-butanediol dehydrogenase / (S,S)-butanediol dehydrogenase / diacetyl reductase: BKM19_007105.
  Very-long-chain acyl-CoA <=> Very-long-chain alpha-carboxyacyl-CoA. ATP + Very-long-chain acyl-CoA + HCO3- <=> ADP + Orthophosphate + Very-long-chain alpha-carboxyacyl-CoA (R13256, EC 6.4.1.-). Catalysed by acetyl-CoA/propionyl-CoA/long-chain acyl-CoA carboxylase, biotin carboxylase, biotin carboxyl carrier protein: BKM19_004115.
  Tabtoxinine-beta-lactam <=> N1-Acetyl-tabtoxinine-beta-lactam. Acetyl-CoA + Tabtoxinine-beta-lactam <=> CoA + N1-Acetyl-tabtoxinine-beta-lactam (R10893, EC 2.3.1.-). Catalysed by acetyltransferase: BKM19_025955.
  UDP-glucose <=> D-Glucose 1-phosphate. UTP + D-Glucose 1-phosphate <=> Diphosphate + UDP-glucose (R00289, EC 2.7.7.9). Catalysed by UTP--glucose-1-phosphate uridylyltransferase: galU (BKM19_017525).
  Sucrose <=> D-Fructose. Sucrose + H2O <=> D-Fructose + D-Glucose (R00801, EC 3.2.1.26). Catalysed by beta-fructofuranosidase: BKM19_029580.
  Enzyme N6-(dihydrolipoyl)lysine + NAD+ <=> Enzyme N6-(lipoyl)lysine + NADH + H+ (R07618, EC 1.8.1.4). Catalysed by dihydrolipoyl dehydrogenase: lpdA.

[Other genes on the map]
  BKM19_026940: thiosulfate sulfurtransferase GlpE [K02439; EC 2.8.1.1]
  BKM19_010710: phosphate acyltransferase PlsX [K03621; EC 2.3.1.274]
  BKM19_016545: L-lysine 6-monooxygenase [K10531; EC 1.14.13.195, 1.14.13.196]
  aguB (BKM19_028625): N-carbamoylputrescine amidase [K12251; EC 3.5.1.53]

[Modules complete in this genome]
  Valine/isoleucine biosynthesis, pyruvate => valine / 2-oxobutanoate => isoleucine (M00019)
  Cysteine biosynthesis, serine => cysteine (M00021)
  Shikimate pathway, phosphoenolpyruvate + erythrose-4P => chorismate (M00022)
  Tryptophan biosynthesis, chorismate => tryptophan (M00023)
  Phenylalanine biosynthesis, chorismate => phenylpyruvate => phenylalanine (M00024)
  Riboflavin biosynthesis, plants and bacteria, GTP => riboflavin/FMN/FAD (M00125)
  Histidine biosynthesis, PRPP => histidine (M00026)
  Tyrosine biosynthesis, chorismate => arogenate => tyrosine (M00040)
  Ubiquinone biosynthesis, prokaryotes, chorismate (+ polyprenyl-PP) => ubiquinol (M00117)
  Threonine biosynthesis, aspartate => homoserine => threonine (M00018)
  Heme biosynthesis, plants and bacteria, glutamate => heme (M00121)
  Leucine biosynthesis, 2-oxoisovalerate => 2-oxoisocaproate (M00432)
  Siroheme biosynthesis, glutamyl-tRNA => siroheme (M00846)
  dTDP-L-Rha biosynthesis, Glc-1P => dTDP-L-Rha (M00793)
  Achromobactin biosynthesis, serine + citrate => achromobactin (M01058)

[Related pathways]
  Glycolysis / Gluconeogenesis; Citrate cycle (TCA cycle); Pentose phosphate pathway; Ascorbate and aldarate metabolism; Ubiquinone and other terpenoid-quinone biosynthesis; Arginine biosynthesis; Purine metabolism; Alanine, aspartate and glutamate metabolism; Glycine, serine and threonine metabolism; Monobactam biosynthesis; Cysteine and methionine metabolism; Valine, leucine and isoleucine degradation; Valine, leucine and isoleucine biosynthesis; Lysine biosynthesis; Carbapenem biosynthesis; Histidine metabolism; Tryptophan metabolism; Phenylalanine, tyrosine and tryptophan biosynthesis; Novobiocin biosynthesis; Phosphonate and phosphinate metabolism; Cyanoamino acid metabolism; Starch and sucrose metabolism; Streptomycin biosynthesis; Polyketide sugar unit biosynthesis; Acarbose and validamycin biosynthesis; Glycerophospholipid metabolism; alpha-Linolenic acid metabolism; Glyoxylate and dicarboxylate metabolism; Butanoate metabolism; Riboflavin metabolism; Pantothenate and CoA biosynthesis; Porphyrin metabolism; Terpenoid backbone biosynthesis; Biosynthesis of various alkaloids; Biosynthesis of various other secondary metabolites; Biosynthesis of various plant secondary metabolites
